Vancomycin resistance - Klebsiella pneumoniae 30660/NJST258_1
KEGG pathway kpa01502
Organism: Klebsiella pneumoniae 30660/NJST258_1 (Prokaryotes > Bacteria > Enterobacteria > Klebsiella)
Genes are placed on KEGG's reference pathway by orthology. The organism may not use every step.
Class: Human Diseases > Drug resistance: antimicrobial

Vancomycin (VCM) is a glycopeptide antibiotic agent that inhibits the synthesis of peptidolgycan in the production of bacterial cell walls. It is active in most Gram-positive bacteria and acts by binding to the D-Ala-D-Ala C-terminus of pentapeptide, thus blocking the addition of subunits to the peptidoglycan backbone. The resistance to VCM was first described among enterococci in the late 1980s in Europe. Subsequently, vancomycin-resistant enteococci (VRE) have been observed in many countries. The genes encoding resistance are carried on plasmids that can tranfer themselves from cell to cell and on tranponsons that can jump from plamids to the chromosome. Up to now, at least six resistance operon types are characterized, namely VanA, VanB, VanC, VanD, VanE and VanG. The VanA and VanB operons are detected on plasmids or in the chromosome, whereas the rest are found in the chromosome. In addition, Streptomyces, which is non-pathogenic, non-glycopeptide-producing actinomycete, also shows high-level resistance to VCM. In Streptomyces, novel genes (vanK and vanJ) are characterized with no counterparts found in the resistance clusters of pathogenic bacteria. The expression of vancomycin resistance pathway is induced by the VanS-VanR two component system, and D-Ala-D-Lac or D-Ala-D-Ser dipsipeptides are formed in place of D-Ala-D-Ala dipeptide. Thus, VCM cannot bind to pentadepsipeptide[D-Lac] or pentadepsipeptide[D-Ser]. The D-Ala-D-Lac variation shows high levels of resistance to VCM, especially in VanA type, wheras the D-Ala-D-Ser variation shows low levels of resistance. The modified pepidoglycan can interact with cross-linking enzymes (PBPs), thus cell wall is successfully formed.

Genes:
* KPNJ1_04378: D-alanine--D-alanine ligase [K01921; EC 6.3.2.4]
* KPNJ1_04639: D-alanine--D-alanine ligase [K01921; EC 6.3.2.4]
* KPNJ1_05150: Alanine racemase, biosynthetic [K01775; EC 5.1.1.1]
* KPNJ1_02120: Alanine racemase [K01775; EC 5.1.1.1]
* KPNJ1_04645: UDP-N-acetylmuramoyl-tripeptide--D-alanyl-D-alanine ligase [K01929; EC 6.3.2.10]
* KPNJ1_04644: Phospho-N-acetylmuramoyl-pentapeptide-transferase [K01000; EC 2.7.8.13]
* KPNJ1_04641: UDP-N-acetylglucosamine--N-acetylmuramyl-(pentapeptide) pyrophosphoryl-undecaprenol N-acetylglucosamine transferase [K02563; EC 2.4.1.227]
